Transport [c, mm] in Saccharomyces cerevisiae S288C
Subsystem of Model Exported from COBRA Toolbox (hongzhonglu/yeast_GEM_multi_omics_analysis), a genome-scale metabolic model of Saccharomyces cerevisiae S288C. It holds 15 reactions and 1 gene.

1. H2O transport, cytoplasm-mitochondrial membrane (r_3668)
   H2O (s_0803) ⇌ H2O (s_3226)  (cytoplasm)

2. carbon dioxide transport, cytoplasm-mitochondrial membrane (r_3669)
   carbon dioxide (s_0456) ⇌ carbon dioxide (s_3129)  (cytoplasm)

3. palmitoleoyl-CoA transport, cytoplasm-mitochondrial membrane (r_3670)
   palmitoleoyl-CoA(4-) (s_2877) ⇌ palmitoleoyl-CoA(4-) (s_3320)  (cytoplasm)

4. oleoyl-CoA transport, cytoplasm-mitochondrial membrane (r_3671)
   oleoyl-CoA (s_1262) ⇌ oleoyl-CoA (s_3322)  (cytoplasm)

5. diglyceride (1-16:0, 2-16:1) transport, mitochondrial membrane-cytoplasm (r_3672)
   diglyceride (1-16:0, 2-16:1) (s_3521) ⇌ diglyceride (1-16:0, 2-16:1) (s_3497)  (cytoplasm)

6. diglyceride (1-16:1, 2-16:1) transport, mitochondrial membrane-cytoplasm (r_3673)
   diglyceride (1-16:1, 2-16:1) (s_3522) ⇌ diglyceride (1-16:1, 2-16:1) (s_3500)  (cytoplasm)

7. diglyceride (1-18:0, 2-16:1) transport, mitochondrial membrane-cytoplasm (r_3674)
   diglyceride (1-18:0, 2-16:1) (s_3523) ⇌ diglyceride (1-18:0, 2-16:1) (s_3502)  (cytoplasm)

8. diglyceride (1-18:1, 2-16:1) transport, mitochondrial membrane-cytoplasm (r_3675)
   diglyceride (1-18:1, 2-16:1) (s_3524) ⇌ diglyceride (1-18:1, 2-16:1) (s_3504)  (cytoplasm)

9. diglyceride (1-16:0, 2-18:1) transport, mitochondrial membrane-cytoplasm (r_3676)
   diglyceride (1-16:0, 2-18:1) (s_3525) ⇌ diglyceride (1-16:0, 2-18:1) (s_3506)  (cytoplasm)

10. diglyceride (1-16:1, 2-18:1) transport, mitochondrial membrane-cytoplasm (r_3677)
   diglyceride (1-16:1, 2-18:1) (s_3526) ⇌ diglyceride (1-16:1, 2-18:1) (s_3508)  (cytoplasm)

11. palmitate transport, mitochondrial membrane-cytoplasm (r_3678)
   palmitate (s_3271) ⇌ palmitate (s_1286)  (cytoplasm)

12. stearate transport, mitochondrial membrane-cytoplasm (r_3679)
   stearate (s_3277) ⇌ stearate (s_1449)  (cytoplasm)

13. coenzyme A transport, mitochondrial membrane-cytoplasm (r_3680)
   coenzyme A (s_3321) ⇌ coenzyme A (s_0529)  (cytoplasm)
   Genes: LEU5 [YHR002W]

14. phosphatidylglycerol transport (r_4060)
   phosphatidylglycerol backbone (s_3736) → phosphatidylglycerol backbone (s_3737)  (cytoplasm)
   Note: pseudo-reaction part of the SLIMEr formalism (PR #112); units in mg/gDWh

15. cardiolipin transport (r_4061)
   cardiolipin backbone (s_3738) → cardiolipin backbone (s_3739)  (cytoplasm)
   Note: pseudo-reaction part of the SLIMEr formalism (PR #112); units in mg/gDWh